# Metabolic pathways - Abrus precatorius (Indian licorice) (part 14 of 14)
KEGG pathway aprc01100
Organism: Abrus precatorius (Indian licorice) (Eukaryotes > Plants > Eudicots > Pea family)
The steps and any description are KEGG's general ones. This genome's genes are matched to them by orthology.

Other genes on the map:
* 113849244: chlorophyll a-b binding protein CP29.3, chloroplastic [K08915]
* 113849968: chlorophyll a-b binding protein CP29.1, chloroplastic [K08915]
* 113868193: chlorophyll a-b binding protein CP26, chloroplastic [K08916]
* 113870917: chlorophyll a-b binding protein CP26, chloroplastic-like [K08916]
* 113845949: chlorophyll a-b binding protein CP24 10A, chloroplastic [K08917]
* 113857462: chlorophyll a-b binding protein CP24 10A, chloroplastic-like [K08917]
* 113861993: omega-6 fatty acid desaturase, endoplasmic reticulum isozyme 2 [K10256; EC 1.14.19.6, 1.14.19.22]
* 113872359: delta(12)-fatty-acid desaturase FAD2-like [K10256; EC 1.14.19.6, 1.14.19.22]
* 113873750: omega-6 fatty acid desaturase, endoplasmic reticulum isozyme 1 isoform X1 [K10256; EC 1.14.19.6, 1.14.19.22]
* 113869366: probable NADH dehydrogenase [ubiquinone] 1 alpha subcomplex subunit 12 [K11352]
* 113872939: NADH dehydrogenase [ubiquinone] 1 alpha subcomplex subunit 13-B [K11353]
* 113846219: chlorophyll a-b binding protein 7, chloroplastic [K14172]
* 113858887: photosystem I subunit O [K14332]
* 113872060: alpha-(1,4)-fucosyltransferase [K14412; EC 2.4.1.65]
* 113868491: beta-1,3-galactosyltransferase GALT1 [K14413; EC 2.4.1.-]
* 113857809: isoprenylcysteine alpha-carbonyl methylesterase ICME-like [K15889; EC 3.1.1.-]
* 113867277: isoprenylcysteine alpha-carbonyl methylesterase ICME [K15889; EC 3.1.1.-]
* 113872333: putative membrane-bound O-acyltransferase C24H6.01c isoform X1 [K25162]

Modules complete in this genome:
* Lysine biosynthesis, DAP aminotransferase pathway, aspartate => lysine (M00527)
* Tocopherol/tocotorienol biosynthesis, homogentisate + phytyl/geranylgeranyl-PP => tocopherol/tocotorienol (M00112)
* Jasmonic acid biosynthesis (M00113)
* Valine/isoleucine biosynthesis, pyruvate => valine / 2-oxobutanoate => isoleucine (M00019)
* Serine biosynthesis, glycerate-3P => serine (M00020)
* Cysteine biosynthesis, serine => cysteine (M00021)
* Shikimate pathway, phosphoenolpyruvate + erythrose-4P => chorismate (M00022)
* Tryptophan biosynthesis, chorismate => tryptophan (M00023)
* GABA (gamma-Aminobutyrate) shunt (M00027)
* Riboflavin biosynthesis, plants and bacteria, GTP => riboflavin/FMN/FAD (M00125)
* Tetrahydrofolate biosynthesis, GTP => THF (M00126)
* Ethylene biosynthesis, methionine => ethylene (M00368)
* C10-C20 isoprenoid biosynthesis, bacteria (M00364)
* C10-C20 isoprenoid biosynthesis, plants (M00366)
* Histidine biosynthesis, PRPP => histidine (M00026)
* Ornithine biosynthesis, glutamate => ornithine (M00028)
* Pyrimidine degradation, uracil => beta-alanine, thymine => 3-aminoisobutanoate (M00046)
* De novo purine biosynthesis, PRPP + glutamine => IMP (M00048)
* Adenine ribonucleotide biosynthesis, IMP => ADP,ATP (M00049)
* Guanine ribonucleotide biosynthesis, IMP => GDP,GTP (M00050)
* Pyrimidine ribonucleotide biosynthesis, UMP => UDP/UTP,CDP/CTP (M00052)
* Inositol phosphate metabolism, Ins(1,3,4)P3 => phytate (M00132)
* Polyamine biosynthesis, arginine => ornithine => putrescine (M00134)
* Deoxyribonucleotide biosynthesis, ADP/GDP/CDP/UDP => dATP/dGTP/dCTP/dUTP (M00053)
* Methionine salvage pathway (M00034)
* Leucine degradation, leucine => acetoacetate + acetyl-CoA (M00036)
* Tyrosine biosynthesis, chorismate => arogenate => tyrosine (M00040)
* beta-Oxidation, acyl-CoA synthesis (M00086)
* Flavanone biosynthesis, phenylalanine => naringenin (M00137)
* Flavonoid biosynthesis, naringenin => pelargonidin (M00138)
* N-glycan precursor biosynthesis (M00055)
* Monolignol biosynthesis, phenylalanine/tyrosine => monolignol (M00039)
* Tyrosine degradation, tyrosine => homogentisate (M00044)
* Castasterone biosynthesis, plants, campesterol => castasterone (M00371)
* NAD(P)H:quinone oxidoreductase, chloroplasts and cyanobacteria (M00145)
* Succinate dehydrogenase (ubiquinone) (M00148)
* Citrate cycle, first carbon oxidation, oxaloacetate => 2-oxoglutarate (M00010)
* Citrate cycle, second carbon oxidation, 2-oxoglutarate => oxaloacetate (M00011)
* Glyoxylate cycle (M00012)
* Glycolysis, core module involving three-carbon compounds (M00002)
* Gluconeogenesis, oxaloacetate => fructose-6P (M00003)
* Pentose phosphate pathway (Pentose phosphate cycle) (M00004)
* PRPP biosynthesis, ribose-5P => PRPP (M00005)
* Pentose phosphate pathway, oxidative phase, glucose-6P => ribulose-5P (M00006)
* Glycolysis (Embden-Meyerhof pathway), glucose => pyruvate (M00001)
* Abscisic acid biosynthesis, plants, 9'-cis-neoxanthin/9-cis-violaxanthin => abscisic acid (M00372)
* Ascorbate biosynthesis, plants, fructose-6P => ascorbate (M00114)
* NAD biosynthesis, aspartate => quinolinate => NAD (M00115)
* Glutathione biosynthesis, glutamate => glutathione (M00118)
* Fatty acid elongation in endoplasmic reticulum (M00415)
* Pentose phosphate pathway, non-oxidative phase, fructose-6P => ribose-5P (M00007)
* Citrate cycle (TCA cycle, Krebs cycle) (M00009)
* Proline biosynthesis, glutamate => proline (M00015)
* Methionine biosynthesis, aspartate => homoserine => methionine (M00017)
* Threonine biosynthesis, aspartate => homoserine => threonine (M00018)
* Coenzyme A biosynthesis, pantothenate => CoA (M00120)
* Heme biosynthesis, plants and bacteria, glutamate => heme (M00121)
* Biotin biosynthesis, pimeloyl-ACP/CoA => biotin (M00123)
* C5 isoprenoid biosynthesis, mevalonate pathway (M00095)
* C5 isoprenoid biosynthesis, non-mevalonate pathway (M00096)
* Lycopene biosynthesis, geranylgeranyl-PP => lycopene (M00097)
* Acylglycerol degradation (M00098)
* Sphingosine biosynthesis (M00099)
* Sphingosine degradation (M00100)
* C4-dicarboxylic acid cycle, phosphoenolpyruvate carboxykinase type (M00170)
* C4-dicarboxylic acid cycle, NAD - malic enzyme type (M00171)
* C4-dicarboxylic acid cycle, NADP - malic enzyme type (M00172)
* Cytochrome bc1 complex respiratory unit (M00151)
* UDP-Glc biosynthesis, Glc => UDP-Glc (M00549)
* Betaine biosynthesis, choline => betaine (M00555)
* Glycine cleavage system (M00621)
* Assimilatory nitrate reduction, nitrate => ammonia (M00531)
* Photorespiration (M00532)
* N-glycosylation by oligosaccharyltransferase (M00072)
* N-glycan precursor trimming (M00073)
* Isoleucine biosynthesis, threonine => 2-oxobutanoate => isoleucine (M00570)
* F-type ATPase, prokaryotes and chloroplasts (M00157)
* Leucine biosynthesis, 2-oxoisovalerate => 2-oxoisocaproate (M00432)
* Pectin degradation (M00081)
* Fatty acid biosynthesis, initiation (M00082)
* Fatty acid biosynthesis, elongation (M00083)
* Photosystem II (M00161)
* CAM (Crassulacean acid metabolism), dark (M00168)
* Pyruvate oxidation, pyruvate => acetyl-CoA (M00307)
* beta-Oxidation (M00087)
* Triacylglycerol biosynthesis (M00089)
* Phosphatidylethanolamine (PE) biosynthesis, ethanolamine => PE (M00092)
* Ceramide biosynthesis (M00094)
* Photosystem I (M00163)
* Reductive pentose phosphate cycle (Calvin cycle) (M00165)
* CAM (Crassulacean acid metabolism), light (M00169)
* Arginine biosynthesis, ornithine => arginine (M00844)
* Glycogen biosynthesis, glucose-1P => glycogen/starch (M00854)
* Lipoic acid biosynthesis, plants and bacteria, octanoyl-ACP => dihydrolipoyl-E2/H (M00881)
* Lipoic acid biosynthesis, eukaryotes, octanoyl-ACP => dihydrolipoyl-H (M00882)
* UDP-GlcNAc biosynthesis, eukaryotes, Fru-6P => UDP-GlcNAc (M00892)
* Phenylalanine biosynthesis, chorismate => arogenate => phenylalanine (M00910)
* Pyrimidine deoxyribonucleotide biosynthesis, UDP => dTTP (M00938)
* Gibberellin A12 biosynthesis, plants, GAPP => GA12 (M00927)
* Flavanone biosynthesis, p-coumaroyl-CoA => liquiritigenin (M00940)
* Proline degradation, proline => glutamate (M00970)
* Proline metabolism (M00972)
* Phytosterol biosynthesis, squalene 2,3-epoxide => campesterol/sitosterol (M00917)
* Phylloquinone biosynthesis, chorismate (+ phytyl-PP) => phylloquinol (M00932)
* Plastoquinone biosynthesis, homogentisate + solanesyl-PP => plastoquinol (M00933)
* Pyridoxal phosphate biosynthesis, R5P + glyceraldehyde-3P + glutamine => pyridoxal-P (M00916)
* Thiamine biosynthesis, plants, AIR (+ NAD+) => TMP/thiamine/TPP (M00897)
* Thiamine salvage pathway, HMP/HET => TMP (M00899)
* Isoflavone biosynthesis, liquiritigenin/naringenin => daidzein/genistein (M00941)
* Pterocarpan biosynthesis, daidzein => medicarpin (M00942)
* Gibberellin A4/A1 biosynthesis, plants, GA12/GA53 => GA4/GA1 (M00928)
* UDP-L-Ara biosynthesis, L-Ala => UDP-L-Ala (M00998)
* GDP-L-Fuc biosynthesis, GDP-Man => GDP-L-Fuc (M01016)
* UDP-Xyl/L-Ara biosynthesis, UDP-Glc => UDP-Xyl => UDP-L-Ala (M00997)
* Lutein biosynthesis, plants, lycopene => lutein (M01040)
* UDP-GlcA/GalA biosynthesis, UDP-Glc => UDP-GlcA => UDP-GalA (M00999)
* Sulfoquinovosyldiacylglycerol (SQDG) biosynthesis, glucose-1P => SQDG (M01048)
* UDP-L-Rha biosynthesis, UDP-Glc => UDP-L-Rha (M01021)
* UDP-GlcA biosynthesis, myo-inositol => GlcA => UDP-GlcA (M00994)
* Xanthophyll cycle (M01046)
* UDP-GlcNAc biosynthesis, GlcNAc => UDP-GlcNAc (M01003)
* GDP-Man biosynthesis, Man => GDP-Man (M01015)
* Assimilatory sulfate reduction, plants, sulfate => H2S (M00987)
* Zeaxanthin biosynthesis, lycopene => beta-carotene => zeaxanthin (M01045)
* GDP-L-Fuc biosynthesis, L-Fuc => GDP-L-Fuc (M01001)
* GDP-Man biosynthesis, Fru-6P => GDP-Man (M01000)

Related pathways:
* Glycolysis / Gluconeogenesis; Citrate cycle (TCA cycle); Pentose phosphate pathway; Pentose and glucuronate interconversions; Fructose and mannose metabolism; Galactose metabolism; Ascorbate and aldarate metabolism; Fatty acid biosynthesis; Fatty acid elongation; Fatty acid degradation; Cutin, suberine and wax biosynthesis; Steroid biosynthesis; Ubiquinone and other terpenoid-quinone biosynthesis; Oxidative phosphorylation; Photosynthesis; Photosynthesis - antenna proteins; Arginine biosynthesis; Purine metabolism; Caffeine metabolism; Pyrimidine metabolism; Alanine, aspartate and glutamate metabolism; Glycine, serine and threonine metabolism; Monobactam biosynthesis; Cysteine and methionine metabolism; Valine, leucine and isoleucine degradation; Valine, leucine and isoleucine biosynthesis; Lysine biosynthesis; Lysine degradation; Arginine and proline metabolism; Histidine metabolism; Tyrosine metabolism; Phenylalanine metabolism; Tryptophan metabolism; Phenylalanine, tyrosine and tryptophan biosynthesis; beta-Alanine metabolism; Taurine and hypotaurine metabolism; Phosphonate and phosphinate metabolism; Selenocompound metabolism; Cyanoamino acid metabolism; D-Amino acid metabolism; Glutathione metabolism; Starch and sucrose metabolism; N-Glycan biosynthesis; Other glycan degradation; Various types of N-glycan biosynthesis; Other types of O-glycan biosynthesis; Amino sugar and nucleotide sugar metabolism; Glycosaminoglycan degradation; Exopolysaccharide biosynthesis; Glycerolipid metabolism; Inositol phosphate metabolism; Glycosylphosphatidylinositol (GPI)-anchor biosynthesis; Glycerophospholipid metabolism; Ether lipid metabolism; Arachidonic acid metabolism; Linoleic acid metabolism; alpha-Linolenic acid metabolism; Sphingolipid metabolism; Glycosphingolipid biosynthesis - lacto and neolacto series; Glycosphingolipid biosynthesis - globo and isoglobo series; Glycosphingolipid biosynthesis - ganglio series; Pyruvate metabolism; Glyoxylate and dicarboxylate metabolism; Propanoate metabolism; Butanoate metabolism; C5-Branched dibasic acid metabolism; One carbon pool by folate; Carbon fixation by Calvin cycle; Thiamine metabolism; Riboflavin metabolism; Vitamin B6 metabolism; Nicotinate and nicotinamide metabolism; Pantothenate and CoA biosynthesis; Biotin metabolism; Lipoic acid metabolism; Folate biosynthesis; Porphyrin metabolism; Terpenoid backbone biosynthesis; Monoterpenoid biosynthesis; Diterpenoid biosynthesis; Brassinosteroid biosynthesis; Carotenoid biosynthesis; Zeatin biosynthesis; Sesquiterpenoid and triterpenoid biosynthesis; Nitrogen metabolism; Sulfur metabolism; Phenylpropanoid biosynthesis; Flavonoid biosynthesis; Isoflavonoid biosynthesis; Flavone and flavonol biosynthesis; Isoquinoline alkaloid biosynthesis; Tropane, piperidine and pyridine alkaloid biosynthesis; Betalain biosynthesis; Glucosinolate biosynthesis; Biosynthesis of various plant secondary metabolites; Biosynthesis of unsaturated fatty acids
